Path2Models BMID000000141295: Xylene degradation
Organism: Clostridium phytofermentans (strain ATCC 700394 / DSM 18823 / ISDg)
2 reactions and 10 genes.
The model assigns no subsystems; reactions are grouped by the KEGG pathway of their KEGG reaction, so a group may be only a fragment of its pathway. Arrows are two-way because the pipeline did not curate directions.

- H(+) + NADH(2-) + propionyl-CoA(4-) <=> CoA + NAD(+) + propanal in the intracellular. propanal:NAD+ oxidoreductase (CoA-acylating) (EC 1.2.1.10, 1.2.1.27), encoded by Cphy_1178. KEGG R09097.
- H(+) + NADH(2-) + acetyl-CoA(4-) <=> CoA + acetaldehyde + NAD(+) in the intracellular. acetaldehyde:NAD+ oxidoreductase (CoA-acetylating) (EC 1.2.1.10), encoded by Cphy_1428 or Cphy_3925 or MetaCyc_GHCL_1001_MONOMER or MetaCyc_GHCL_1219_MONOMER or MetaCyc_GHCL_1458_MONOMER or MetaCyc_GHCL_1470_MONOMER or MetaCyc_GHCL_2458_MONOMER or MetaCyc_GHCL_2684_MONOMER or MetaCyc_GHCL_3095_MONOMER. KEGG R00228.

Genes: Cphy_1178, Cphy_1428, Cphy_3925, MetaCyc_GHCL_1001_MONOMER, MetaCyc_GHCL_1219_MONOMER, MetaCyc_GHCL_1458_MONOMER, MetaCyc_GHCL_1470_MONOMER, MetaCyc_GHCL_2458_MONOMER, MetaCyc_GHCL_2684_MONOMER, MetaCyc_GHCL_3095_MONOMER